Cardiolipin Biosynthesis CL(18:1(9Z)/16:0/14:0/14:0) (SMP0214039)

Organism: Homo sapiens
Category: Metabolite Pathway / Metabolic

Summary:
Cardiolipin (CL) is an important component of the inner mitochondrial membrane where it constitutes about 20% of the total lipid composition. It is essential for the optimal function of numerous enzymes that are involved in mitochondrial energy metabolism (Wikipedia). Cardiolipin biosynthesis occurs mainly in the mitochondria, but there also exists an alternative synthesis route for CDP-diacylglycerol that takes place in the endoplasmic reticulum. This second route may supplement this pathway. All membrane-localized enzymes are coloured dark green in the image. First, dihydroxyacetone phosphate (or glycerone phosphate) from glycolysis is used by the cytosolic enzyme glycerol-3-phosphate dehydrogenase [NAD(+)] to synthesize sn-glycerol 3-phosphate. Second, the mitochondrial outer membrane enzyme glycerol-3-phosphate acyltransferase esterifies an acyl-group to the sn-1 position of sn-glycerol 3-phosphate to form 1-acyl-sn-glycerol 3-phosphate (lysophosphatidic acid or LPA). Third, the enzyme 1-acyl-sn-glycerol-3-phosphate acyltransferase converts LPA into phosphatidic acid (PA or 1,2-diacyl-sn-glycerol 3-phosphate) by esterifying an acyl-group to the sn-2 position of the glycerol backbone. PA is then transferred to the inner mitochondrial membrane to continue cardiolipin synthesis. Fourth, magnesium-dependent phosphatidate cytidylyltransferase catalyzes the conversion of PA into CDP-diacylglycerol. Fifth, CDP-diacylglycerol--glycerol-3-phosphate 3-phosphatidyltransferase synthesizes phosphatidylglycerophosphate (PGP). Sixth, phosphatidylglycerophosphatase and protein-tyrosine phosphatase dephosphorylates PGP to form phosphatidylglycerol (PG). Last, cardiolipin synthase catalyzes the synthesis of cardiolipin by transferring a phosphatidyl group from a second CDP-diacylglycerol to PG. It requires a divalent metal cation cofactor.

Proteins:
Glycerol-3-phosphate dehydrogenase [NAD(+)], cytoplasmic (GPD1, P21695); 1-Acyl-sn-glycerol-3-phosphate acyltransferase epsilon (AGPAT5, Q9NUQ2); Phosphatidate cytidylyltransferase 2 (CDS2, O95674); CDP-diacylglycerol--glycerol-3-phosphate 3-phosphatidyltransferase, mitochondrial (PGS1, Q32NB8); Phosphatidylglycerophosphatase and protein-tyrosine phosphatase 1 (PTPMT1, Q8WUK0); Cardiolipin synthase (CRLS1, Q9UJA2); Glycerol-3-phosphate acyltransferase

Genes in the diagram:
GPAM

Metabolites:
CDP-DG(14:0/14:0); CDP-DG(18:1(9Z)/16:0); CL(18:1(9Z)/16:0/14:0/14:0); Coenzyme A; Cytidine monophosphate; Cytidine triphosphate; Dihydroxyacetone phosphate; Glycerol 3-phosphate; Hydrogen Ion; LysoPA(18:1(9Z)/0:0); NAD; NADH; Oleoyl-CoA; PA(18:1(9Z)/16:0); PG(16:0/16:0); PGP(18:1(9Z)/16:0); Phosphate; Pyrophosphate; Water

Reactions among these elements:
1. Cytidine triphosphate + PA(18:1(9Z)/16:0) => Pyrophosphate + CDP-DG(18:1(9Z)/16:0); catalyst: Phosphatidate cytidylyltransferase 2 (CDS2)
2. Dihydroxyacetone phosphate + NADH => Glycerol 3-phosphate + NAD; catalyst: Glycerol-3-phosphate dehydrogenase [NAD(+)], cytoplasmic (GPD1)
3. CDP-DG(18:1(9Z)/16:0) + Glycerol 3-phosphate => PGP(18:1(9Z)/16:0) + Cytidine monophosphate; catalyst: CDP-diacylglycerol--glycerol-3-phosphate 3-phosphatidyltransferase, mitochondrial (PGS1)
4. Oleoyl-CoA + Glycerol 3-phosphate => Coenzyme A + LysoPA(18:1(9Z)/0:0); catalyst: Glycerol-3-phosphate acyltransferase (GPAM), glycerol-3-phosphate acyltransferase

References:
PMID 16678169, PMID 21173190, PMID 22409430, PMID 18238778, PMID 16460752, PMID 24549054, PMID 7772607, PMID 14702039, PMID 17974005